Reactions with no subsystem in Salmonella typhimurium (strain D23580) (part 3 of 6)
Subsystem of Path2Models BMID000000140886, a genome-scale metabolic model of Salmonella typhimurium (strain D23580). It holds 889 reactions and 585 genes.

286. MNXR24844_i, EC 2.7.7.72
   ATP + a tRNA precursor + 2 CTP(3-) <-> 3 diphosphate(3-) + a tRNA containing a 3' CCA end  (intracellular)
   Genes: MetaCyc_GH9O_3989_MONOMER

287. diphosphate phosphohydrolase, EC 3.6.1.1
   H(+) + 2 phosphate <-> diphosphate(3-) + H2O  (intracellular)
   Genes: MetaCyc_GH9O_5544_MONOMER
   KEGG R00004

288. MNXR20434_i, EC 2.7.7.42
   ATP + a glutamine synthase <-> diphosphate(3-) + adenylyl-glutamine synthase  (intracellular)
   Genes: MetaCyc_GH9O_3986_MONOMER

289. MNXR62077_i, EC 6.2.1.17
   diphosphate(3-) + AMP + propanoyl-CoA <-> CoA + ATP + propionate  (intracellular)
   Genes: MetaCyc_GH9O_3218_MONOMER

290. MNXR63654_i
   H(+) + CoA + ATP + NADPH + 3-hydroxypropanoate <-> diphosphate(3-) + AMP + H2O + NADP(+) + propanoyl-CoA  (intracellular)
   Genes: MetaCyc_GH9O_3218_MONOMER

291. MNXR63834_i, EC 2.3.1.176
   CoA + 3α,7α-dihydroxy-24-oxo-5β-cholestanoyl CoA <-> chenodeoxycholoyl-CoA + propanoyl-CoA  (intracellular)
   Genes: MetaCyc_GH9O_576_MONOMER or MetaCyc_GH9O_4928_MONOMER

292. MNXR61505_i, EC 2.3.1.176
   CoA + 3alpha,7alpha,12alpha-trihydroxy-24-oxo-5beta-cholestan-26-oyl-CoA(4-) <-> choloyl-CoA + propanoyl-CoA  (intracellular)
   Genes: MetaCyc_GH9O_576_MONOMER or MetaCyc_GH9O_4928_MONOMER

293. MNXR62082_i, EC 2.3.1.-
   phosphate + propanoyl-CoA <-> CoA + propanoyl phosphate  (intracellular)
   Genes: MetaCyc_GH9O_1055_MONOMER

294. MNXR61478_i, EC 2.3.3.5
   H2O + oxaloacetate + propanoyl-CoA <-> H(+) + CoA + (2S,3S)-2-methylcitrate(3-)  (intracellular)
   Genes: MetaCyc_GH9O_3220_MONOMER

295. MNXR34061_i, EC 4.2.1.117
   H2O + trans-2-methylaconitate <-> (2S,3S)-2-methylcitrate(3-)  (intracellular)
   Genes: MetaCyc_GH9O_3219_MONOMER

296. MNXR33677_i, EC 4.2.1.79
   (Z)-but-2-ene-1,2,3-tricarboxylate + H2O <-> (2S,3S)-2-methylcitrate(3-)  (intracellular)
   Genes: MetaCyc_GH9O_3219_MONOMER

297. MNXR63690_i, EC 1.3.1.84
   H(+) + NADPH + acryloyl-CoA(4-) <-> NADP(+) + propanoyl-CoA  (intracellular)
   Genes: MetaCyc_GH9O_3218_MONOMER

298. MNXR61996_i, EC 2.3.1.-
   formate + propanoyl-CoA <-> CoA + 2-oxobutanoate  (intracellular)
   Genes: MetaCyc_GH9O_4034_MONOMER

299. MNXR62625_i, EC 2.3.1.9
   CoA + β-ketovaleryl-CoA <-> acetyl-CoA(4-) + propanoyl-CoA  (intracellular)
   Genes: MetaCyc_GH9O_3749_MONOMER

300. MNXR62028_i, EC 2.3.1.9
   CoA + 2-methylacetoacetyl-CoA(4-) <-> acetyl-CoA(4-) + propanoyl-CoA  (intracellular)
   Genes: MetaCyc_GH9O_3749_MONOMER

301. MNXR62675_i, EC 1.2.1.-
   H(+) + NADH(2-) + propanoyl-CoA <-> CoA + NAD(+) + propanal  (intracellular)
   Genes: MetaCyc_GH9O_1051_MONOMER

302. MNXR22689_i, EC 1.1.1.1
   H(+) + NADH(2-) + 3-indoleglycolaldehyde <-> NAD(+) + indole-3-glycol  (intracellular)
   Genes: MetaCyc_GH9O_1491_MONOMER or MetaCyc_GH9O_1728_MONOMER or MetaCyc_GH9O_2684_MONOMER

303. (S)-3-methyl-2-oxopentanoate:NAD+ 2-oxidoreductase (CoA-methylbutanoylating), EC 1.2.1.-, 1.2.1.25
   CoA + (S)-3-methyl-2-oxovalerate + NAD(+) <-> NADH(2-) + CO(2) + 2-methylbutanoyl-CoA  (intracellular)
   Genes: MetaCyc_GH9O_191_MONOMER
   KEGG R03171

304. MNXR37192_i, EC 2.3.1.168
   2-methylbutanoyl-CoA + an [apo BCAA dehydrogenase E2 protein] N6-dihydrolipoyl-L-lysine <-> [lipoamide acyltransferase] N6-S-[2-methylbutanoyl]dihydrolipoyl-L-lysine + CoA  (intracellular)

305. MNXR20554_i, EC 1.2.4.4
   (S)-3-methyl-2-oxovalerate + an [apo BCAA dehydrogenase E2 protein] N6-lipoyl-L-lysine <-> [lipoamide acyltransferase] N6-S-[2-methylbutanoyl]dihydrolipoyl-L-lysine + CO(2)  (intracellular)

306. MNXR62335_i, EC 1.1.5.6
   H(+) + an electron-transfer-related quinone + formate <-> CO(2) + an electron-transfer-related quinol  (intracellular)
   Genes: MetaCyc_GH9O_1727_MONOMER

307. MNXR49244_i, EC 1.1.5.-
   pyruvate + an electron-transfer-related quinol <-> an electron-transfer-related quinone + (R)-lactate  (intracellular)
   Genes: MetaCyc_GH9O_850_MONOMER or MetaCyc_GH9O_1622_MONOMER

308. MNXR49238_i, EC 1.4.5.-
   NH4(+) + pyruvate + an electron-transfer-related quinol <-> D-alanine zwitterion + H2O + an electron-transfer-related quinone  (intracellular)

309. MNXR62325_i, EC 1.4.5.1
   H2O + an electron-transfer-related quinone + a D-amino acid <-> NH4(+) + a 2-oxocarboxylate + an electron-transfer-related quinol  (intracellular)
   Genes: MetaCyc_GH9O_1414_MONOMER

310. MNXR49865_i, EC 1.1.5.3
   glycerone phosphate + an electron-transfer-related quinol <-> an electron-transfer-related quinone + sn-glycerol 3-phosphate(2-)  (intracellular)
   Genes: MetaCyc_GH9O_696_MONOMER or MetaCyc_GH9O_697_MONOMER or MetaCyc_GH9O_698_MONOMER or MetaCyc_GH9O_4370_MONOMER

311. MNXR62064_i, EC 2.7.8.20
   an MDO-6-(glycerophospho)-D-glucose + 1,2-diacyl-sn-glycerol <-> an MDO-O-glucose + sn-glycerol 3-phosphate(2-)  (intracellular)
   Genes: MetaCyc_GH9O_5703_MONOMER

312. RXN-13805
   hexadecanedioyl-CoA: C37H60N7O19P3S + sn-glycerol 3-phosphate(2-) <-> CoA + 1-C16:0-DCA-2-LPA: C19H35O9P  (intracellular)
   Genes: MetaCyc_GH9O_3992_MONOMER or MetaCyc_GH9O_5207_MONOMER

313. MNXR55516_i, EC 1.1.5.3, 1.1.99.5
   Ubiquinone-8 + sn-glycerol 3-phosphate(2-) <-> ubiquinol-8 + glycerone phosphate  (intracellular)
   Genes: MetaCyc_GH9O_696_MONOMER or MetaCyc_GH9O_697_MONOMER or MetaCyc_GH9O_698_MONOMER or MetaCyc_GH9O_4370_MONOMER

314. acyl-ACP:sn-glycerol-3-phosphate 1-O-acyltransferase, EC 2.3.1.15
   sn-glycerol 3-phosphate(2-) + acyl-[acyl-carrier protein] <-> 1-acyl-sn-glycerol 3-phosphate + holo-[acyl-carrier protein]  (intracellular)
   Genes: MetaCyc_GH9O_3992_MONOMER or MetaCyc_GH9O_5207_MONOMER
   KEGG R09380

315. acyl-ACP:1-acyl-sn-glycerol-3-phosphate 2-O-acyltransferase, EC 2.3.1.51
   a 1,2-diacylglycerol-3-phosphate + holo-[acyl-carrier protein] <-> 1-acyl-sn-glycerol 3-phosphate + acyl-[acyl-carrier protein]  (intracellular)
   KEGG R09381

316. RXN-13835
   acyl-[acyl-carrier protein] + a reduced flavodoxin + dioxygen <-> a 7-hydroxy-long-chain acyl-[acp]: + an oxidized flavodoxin + H2O  (intracellular)

317. MNXR24365_i
   H2O + dATP + an oxidized flavodoxin <-> ATP + a reduced flavodoxin  (intracellular)

318. MNXR24366_i
   H2O + dGTP(3-) + an oxidized flavodoxin <-> a reduced flavodoxin + GTP  (intracellular)

319. MNXR62120_i
   H2O + 2'-deoxyribonucleoside triphosphate + an oxidized flavodoxin <-> a reduced flavodoxin + ribonucleoside triphosphate  (intracellular)
   Genes: MetaCyc_GH9O_5592_MONOMER

320. RXN-13837
   7-oxoheptanoyl-[acyl-carrier-protein]: + an oxidized flavodoxin + H2O <-> a pimelyl-[acp] + a reduced flavodoxin + H(+)  (intracellular)

321. RXN-13834
   acyl-[acyl-carrier protein] + 2 a reduced flavodoxin + 3 dioxygen <-> a pimelyl-[acp] + an n-alkanal + 2 an oxidized flavodoxin + 3 H2O + H(+)  (intracellular)

322. RXN-13991
   a 7,8-dihydroxy-long-chain acyl-[acp]: + dioxygen + a reduced flavodoxin <-> 7-oxoheptanoyl-[acyl-carrier-protein]: + an n-alkanal + 2 H2O + an oxidized flavodoxin  (intracellular)

323. RXN-13836
   a 7-hydroxy-long-chain acyl-[acp]: + a reduced flavodoxin + dioxygen <-> a 7,8-dihydroxy-long-chain acyl-[acp]: + an oxidized flavodoxin + H2O  (intracellular)

324. MNXR24363_i
   H2O + dCTP(3-) + an oxidized flavodoxin <-> a reduced flavodoxin + CTP(3-)  (intracellular)

325. MNXR24364_i
   H2O + an oxidized flavodoxin + dUTP(3-) <-> UTP (3-) + a reduced flavodoxin  (intracellular)

326. MNXR24870_i, EC 2.7.7.59
   diphosphate(3-) + a uridylylated PII protein <-> a PII protein + UTP (3-)  (intracellular)
   Genes: MetaCyc_GH9O_272_MONOMER

327. MNXR14429_i, EC 3.1.3.2, 3.6.1.29, 3.6.1.5
   H(+) + 2 H(+) + UMP(2-) + 2 phosphate <-> UTP (3-) + 2 H2O  (intracellular)

328. MNXR9881_i, EC 3.6.1.5
   2 H2O + CTP(3-) <-> H(+) + 2 H(+) + CMP + 2 phosphate  (intracellular)

329. MNXR14612_i, EC 2.7.7.48, 2.7.7.6
   diphosphate(3-) + RNA <-> RNA + ribonucleoside triphosphate  (intracellular)
   Genes: MetaCyc_GH9O_4246_MONOMER or MetaCyc_GH9O_5131_MONOMER or MetaCyc_GH9O_5132_MONOMER

330. MNXR17217_i, EC 2.7.7.56, 2.7.7.8
   RNA + ribonucleoside diphosphate <-> RNA + phosphate  (intracellular)
   Genes: MetaCyc_GH9O_4083_MONOMER or MetaCyc_GH9O_3989_MONOMER

331. MNXR61660_i, EC 3.1.27.1, 3.1.27.5
   RNA + H2O <-> a 3' phosphooligonucleotide + nucleoside 3'-phosphate  (intracellular)
   Genes: MetaCyc_GH9O_666_MONOMER or MetaCyc_GH9O_1884_MONOMER or MetaCyc_GH9O_2936_MONOMER or MetaCyc_GH9O_4188_MONOMER

332. 3'-Ribonucleotide phosphohydrolase, EC 3.1.3.31, 3.1.3.6
   H2O + nucleoside 3'-phosphate <-> ribonucleoside + phosphate  (intracellular)
   Genes: MetaCyc_GH9O_5530_MONOMER
   KEGG R03060

333. Nucleotide phosphohydrolase, EC 3.1.3.31
   H2O + a nucleotide <-> ribonucleoside + phosphate  (intracellular)
   Genes: MetaCyc_GH9O_5725_MONOMER
   KEGG R01572

334. 5'-ribonucleotide phosphohydrolase, EC 3.1.3.31, 3.1.3.5
   H2O + a nucleoside monophosphate <-> ribonucleoside + phosphate  (intracellular)
   Genes: MetaCyc_GH9O_2858_MONOMER or MetaCyc_GH9O_3066_MONOMER
   KEGG R07297

335. Nucleoside-2',3'-cyclic-phosphate 3'-nucleotidohydrolase, EC 3.1.4.16
   H2O + a nucleoside 2',3'-cyclic phosphate <-> H(+) + nucleoside 3'-phosphate  (intracellular)
   Genes: MetaCyc_GH9O_3989_MONOMER or MetaCyc_GH9O_5530_MONOMER
   KEGG R03423

336. MNXR36946_i, EC 3.6.1.19
   H2O + ribonucleoside triphosphate <-> H(+) + diphosphate(3-) + a nucleoside monophosphate  (intracellular)
   Genes: MetaCyc_GH9O_170_MONOMER or MetaCyc_GH9O_3658_MONOMER

337. MNXR61637_i, EC 3.1.11.6
   H2O + single-stranded DNA <-> a single-stranded oligodeoxyribonucleotide + a nucleoside monophosphate  (intracellular)
   Genes: MetaCyc_GH9O_431_MONOMER or MetaCyc_GH9O_3152_MONOMER

338. MNXR36846_i, EC 3.1.11.2
   DNA <-> DNA + a nucleoside monophosphate  (intracellular)
   Genes: MetaCyc_GH9O_2039_MONOMER

339. MNXR61670_i, EC 3.1.4.1
   H2O + oligonucleotide <-> a nucleoside monophosphate + oligonucleotide  (intracellular)
   Genes: MetaCyc_GH9O_966_MONOMER

340. MNXR61634_i, EC 3.1.11.1
   H2O + DNA <-> DNA + a nucleoside monophosphate  (intracellular)
   Genes: MetaCyc_GH9O_966_MONOMER

341. MNXR37998_i, EC 3.1.13.1
   a tRNA precursor with a 5' extension and a long 3' trailer <-> a tRNA precursor with a 5' extension and a short 3' extension + a nucleoside monophosphate  (intracellular)
   Genes: MetaCyc_GH9O_666_MONOMER or MetaCyc_GH9O_1550_MONOMER or MetaCyc_GH9O_1884_MONOMER or MetaCyc_GH9O_4188_MONOMER

342. MNXR24313_i, EC 3.1.26.12
   a polycistronic tRNA precursor <-> a tRNA precursor with a 5' extension and a short 3' extension + a polycistronic tRNA precursor  (intracellular)
   Genes: MetaCyc_GH9O_666_MONOMER or MetaCyc_GH9O_1884_MONOMER or MetaCyc_GH9O_2337_MONOMER or MetaCyc_GH9O_4188_MONOMER

343. MNXR24306_i, EC 3.1.26.12
   a polycistronic tRNA precursor <-> a polycistronic tRNA precursor + a tRNA precursor with a 5' extension and a long 3' trailer  (intracellular)
   Genes: MetaCyc_GH9O_666_MONOMER or MetaCyc_GH9O_1884_MONOMER or MetaCyc_GH9O_2337_MONOMER or MetaCyc_GH9O_4188_MONOMER

344. MNXR36848_i, EC 3.1.13.1
   a nucleoside monophosphate <-> RNase II degradation substrate mRNA  (intracellular)
   Genes: MetaCyc_GH9O_666_MONOMER or MetaCyc_GH9O_1550_MONOMER or MetaCyc_GH9O_1884_MONOMER or MetaCyc_GH9O_4188_MONOMER

345. MNXR61738_i, EC 3.2.2.21
   DNA + an alkylated nucleobase <-> an alkylated DNA + H2O  (intracellular)
   Genes: MetaCyc_GH9O_900_MONOMER

346. GTP:GTP guanylyltransferase, EC 2.7.7.65
   2 diphosphate(3-) + c-di-GMP(2-) <-> 2 GTP  (intracellular)
   Genes: MetaCyc_GH9O_3198_MONOMER
   KEGG R08057

347. MNXR63935_i, EC 2.5.1.75
   Dimethylallyl diphosphate + polynucleotide <-> diphosphate(3-) + a tRNA containing N6-dimethylallyladenosine  (intracellular)
   Genes: MetaCyc_GH9O_5482_MONOMER

348. MNXR62670_i, EC 6.2.1.3
   2 H(+) + 3-oxocholest-4-en-26-oate + CoA + ATP <-> diphosphate(3-) + AMP + 3-oxocholest-4-en-26-oyl-CoA  (intracellular)
   Genes: MetaCyc_GH9O_1395_MONOMER

349. MNXR22341_i, EC 6.2.1.3
   diphosphate(3-) + AMP + 3-[(3aS,4S,7aS)-7a-methyl-1,5-dioxo-octahydro-1H-inden-4-yl]propanoyl-CoA <-> CoA + ATP + 9,17-dioxo-1,2,3,4,10,19-hexanorandrostan-5-oate  (intracellular)
   Genes: MetaCyc_GH9O_1395_MONOMER

350. RXN66-484
   pristanate + CoA + ATP <-> pristanoyl-CoA + diphosphate(3-) + AMP  (intracellular)
   Genes: MetaCyc_GH9O_1395_MONOMER

351. RXN66-480
   phytenate: C20H37O2 + ATP + CoA <-> phytenoyl-CoA: C41H68N7O17P3S + AMP + diphosphate(3-)  (intracellular)
   Genes: MetaCyc_GH9O_1395_MONOMER

352. MNXR64149_i, EC 6.2.1.-
   diphosphate(3-) + AMP + a straight chain 2,3,4-saturated fatty acyl CoA <-> CoA + ATP + a straight chain 2,3,4-saturated fatty acid  (intracellular)
   Genes: MetaCyc_GH9O_1395_MONOMER

353. MNXR2010_i, EC 6.2.1.3
   diphosphate(3-) + AMP + oleoyl-CoA(4-) <-> CoA + ATP + oleate  (intracellular)
   Genes: MetaCyc_GH9O_1395_MONOMER

354. MNXR22988_i, EC 6.2.1.3
   diphosphate(3-) + AMP + acyl-CoA <-> CoA + ATP + oleate  (intracellular)
   Genes: MetaCyc_GH9O_1395_MONOMER

355. MNXR2041_i, EC 6.2.1.2, 6.2.1.3
   diphosphate(3-) + AMP + octanoyl-CoA(4-) <-> CoA + ATP + octanoate  (intracellular)
   Genes: MetaCyc_GH9O_1395_MONOMER

356. MNXR37668_i, EC 6.2.1.20
   ATP + octanoate + holo-[acyl-carrier protein] <-> diphosphate(3-) + AMP + an octanoyl-[acp]  (intracellular)
   Genes: MetaCyc_GH9O_3736_MONOMER

357. MNXR37882_i, EC 2.3.1.41
   CO(2) + a 3-oxo-decanoyl-[acp] + holo-[acyl-carrier protein] <-> an octanoyl-[acp] + a malonyl-[acp]  (intracellular)

358. MNXR63989_i, EC 2.3.1.181
   an octanoyl-[acp] + lipoylprotein <-> a [lipoyl-carrier protein] N6-octanoyl-L-lysine + holo-[acyl-carrier protein]  (intracellular)
   Genes: MetaCyc_GH9O_2911_MONOMER

359. MNXR63877_i
   ATP + octanoate + lipoylprotein <-> diphosphate(3-) + AMP + a [lipoyl-carrier protein] N6-octanoyl-L-lysine  (intracellular)

360. MNXR63990_i, EC 2.8.1.8
   2 5'-deoxyadenosine + 2 L-methionine zwitterion + a [lipoyl-carrier protein] N6-lipoyl-L-lysine <-> 2 S-adenosyl-L-methionine + a [lipoyl-carrier protein] N6-octanoyl-L-lysine + 2 hydrogen sulfide  (intracellular)
   Genes: MetaCyc_GH9O_2915_MONOMER

361. MNXR62408_i, EC 2.1.1.185
   H(+) + 2-O-methylguanosine2251 in 23S rRNA + S-adenosyl-L-homocysteine <-> guanosine2251 in 23S rRNA + S-adenosyl-L-methionine  (intracellular)
   Genes: MetaCyc_GH9O_5492_MONOMER

362. S-adenosyl-L-methionine:uroporphyrinogen-III C-methyltransferase, EC 2.1.1.107
   H(+) + S-adenosyl-L-homocysteine + precorrin-1(8-) <-> S-adenosyl-L-methionine + uroporphyrinogen III(8-)  (intracellular)
   Genes: MetaCyc_GH9O_4317_MONOMER or MetaCyc_GH9O_4874_MONOMER
   KEGG R07237

363. MNXR6043_i, EC 2.1.1.107
   S-adenosyl-L-homocysteine + precorrin-2(7-) <-> S-adenosyl-L-methionine + precorrin-1(8-)  (intracellular)
   Genes: MetaCyc_GH9O_4874_MONOMER

364. MNXR5286_i, EC 2.1.1.107
   H(+) + 2 S-adenosyl-L-homocysteine + precorrin-2(7-) <-> 2 S-adenosyl-L-methionine + uroporphyrinogen III(8-)  (intracellular)
   Genes: MetaCyc_GH9O_4874_MONOMER

365. S-adenosyl-L-methionine:tRNA 5-methylaminomethyl-2-thiouridine methyltransferase, EC 2.1.1.61
   H(+) + S-adenosyl-L-homocysteine + tRNA containing 5-methylaminomethyl-2-thiouridylate <-> S-adenosyl-L-methionine + a tRNA containing 5-aminomethyl-2-thiouridine  (intracellular)
   Genes: MetaCyc_GH9O_589_MONOMER
   KEGG R00601

366. MNXR57386_i, EC 2.1.1.171
   H(+) + N2-methylguanine966 in 16S rRNA + S-adenosyl-L-homocysteine <-> guanine966 in 16S rRNA + S-adenosyl-L-methionine  (intracellular)
   Genes: MetaCyc_GH9O_4426_MONOMER

367. MNXR24845_i, EC 2.1.1.33
   S-adenosyl-L-homocysteine + N7-methylguanine46 in tRNA <-> guanine46 in tRNA + S-adenosyl-L-methionine  (intracellular)
   Genes: MetaCyc_GH9O_3865_MONOMER

368. MNXR63937_i
   S-adenosyl-L-homocysteine + a protein containing methylthiolated aspartate <-> S-adenosyl-L-methionine + protein polypeptide chain  (intracellular)
   Genes: MetaCyc_GH9O_2642_MONOMER

369. MNXR61742_i, EC 3.4.11.15, 3.4.11.20, 3.4.11.21, 3.4.11.3, 3.4.11.6, 3.4.18.1, 3.4.21.-, 3.4.21.1, 3.4.21.10, 3.4.21.100, 3.4.21.102, 3.4.21.103, 3.4.21.106, 3.4.21.107, 3.4.21.108, 3.4.21.109, 3.4.21.112, 3.4.21.117, 3.4.21.118, 3.4.21.12, 3.4.21.19, 3.4.21.2, 3.4.21.20, 3.4.21.25, 3.4.21.26, 3.4.21.3, 3.4.21.34, 3.4.21.35, 3.4.21.36, 3.4.21.37, 3.4.21.39, 3.4.21.4, 3.4.21.48, 3.4.21.49, 3.4.21.50, 3.4.21.53, 3.4.21.57, 3.4.21.59, 3.4.21.61, 3.4.21.62, 3.4.21.63, 3.4.21.64, 3.4.21.65, 3.4.21.66, 3.4.21.67, 3.4.21.70, 3.4.21.71, 3.4.21.76, 3.4.21.78, 3.4.21.79, 3.4.21.80, 3.4.21.81, 3.4.21.82, 3.4.21.90, 3.4.21.91, 3.4.21.92, 3.4.21.93, 3.4.21.94, 3.4.21.96, 3.4.21.97, 3.4.21.99, 3.4.22.1, 3.4.22.10, 3.4.22.15, 3.4.22.16, 3.4.22.2, 3.4.22.25, 3.4.22.27, 3.4.22.3, 3.4.22.30, 3.4.22.31, 3.4.22.32, 3.4.22.33, 3.4.22.34, 3.4.22.35, 3.4.22.37, 3.4.22.38, 3.4.22.39, 3.4.22.41, 3.4.22.42, 3.4.22.43, 3.4.22.44, 3.4.22.46, 3.4.22.47, 3.4.22.48, 3.4.22.50, 3.4.22.51, 3.4.22.52, 3.4.22.6, 3.4.22.67, 3.4.22.7, 3.4.22.8, 3.4.23.1, 3.4.23.12, 3.4.23.16, 3.4.23.18, 3.4.23.19, 3.4.23.2, 3.4.23.20, 3.4.23.21, 3.4.23.22, 3.4.23.23, 3.4.23.24, 3.4.23.25, 3.4.23.26, 3.4.23.28, 3.4.23.29, 3.4.23.3, 3.4.23.30, 3.4.23.31, 3.4.23.32, 3.4.23.34, 3.4.23.40, 3.4.23.41, 3.4.23.42, 3.4.23.44, 3.4.23.47, 3.4.23.49, 3.4.23.5, 3.4.24.1, 3.4.24.11, 3.4.24.12, 3.4.24.15, 3.4.24.17, 3.4.24.18, 3.4.24.20, 3.4.24.21, 3.4.24.22, 3.4.24.23, 3.4.24.24, 3.4.24.25, 3.4.24.26, 3.4.24.27, 3.4.24.28, 3.4.24.29, 3.4.24.30, 3.4.24.31, 3.4.24.33, 3.4.24.34, 3.4.24.35, 3.4.24.36, 3.4.24.37, 3.4.24.38, 3.4.24.39, 3.4.24.40, 3.4.24.41, 3.4.24.42, 3.4.24.43, 3.4.24.44, 3.4.24.45, 3.4.24.46, 3.4.24.47, 3.4.24.48, 3.4.24.49, 3.4.24.50, 3.4.24.51, 3.4.24.52, 3.4.24.53, 3.4.24.54, 3.4.24.6, 3.4.24.60, 3.4.24.61, 3.4.24.62, 3.4.24.63, 3.4.24.65, 3.4.24.66, 3.4.24.67, 3.4.24.69, 3.4.24.72, 3.4.24.73, 3.4.24.74, 3.4.24.78, 3.4.24.81, 3.4.24.83, 3.4.24.85, 3.4.25.1, 5.3.4.1
   protein polypeptide chain <-> a peptide  (intracellular)
   Genes: MetaCyc_GH9O_4106_MONOMER or MetaCyc_GH9O_3119_MONOMER or MetaCyc_GH9O_396_MONOMER or MetaCyc_GH9O_4368_MONOMER or MetaCyc_GH9O_568_MONOMER or MetaCyc_GH9O_887_MONOMER or MetaCyc_GH9O_1288_MONOMER or MetaCyc_GH9O_1526_MONOMER or MetaCyc_GH9O_2045_MONOMER or MetaCyc_GH9O_4075_MONOMER or MetaCyc_GH9O_4186_MONOMER or MetaCyc_GH9O_2485_MONOMER

370. MNXR61756_i, EC 3.4.14.2, 3.4.14.4, 3.4.15.1, 3.4.15.4, 3.4.15.5
   H2O + oligopeptide <-> a peptide + dipeptide  (intracellular)
   Genes: MetaCyc_GH9O_1794_MONOMER

371. MNXR61746_i, EC 3.4.11.4
   H2O + tripeptide <-> an L-amino acid + dipeptide  (intracellular)
   Genes: MetaCyc_GH9O_2284_MONOMER

372. MNXR36926_i, EC 3.4.13.9
   L-proline + an L-amino acid <-> a dipeptide with proline at carboxy terminal + H2O  (intracellular)
   Genes: MetaCyc_GH9O_4930_MONOMER

373. MNXR37938_i, EC 3.4.19.-
   aspartate(1-) + an L-amino acid <-> β-aspartyl dipeptide + H2O  (intracellular)
   Genes: MetaCyc_GH9O_5666_MONOMER

374. MNXR61739_i, EC 3.4.11.1, 3.4.11.14, 3.4.11.16, 3.4.11.9, 3.4.16.5, 3.4.17.1, 3.4.17.18, 3.4.17.19
   H2O + a peptide <-> an L-amino acid + a peptide  (intracellular)
   Genes: MetaCyc_GH9O_5624_MONOMER or MetaCyc_GH9O_3801_MONOMER

375. MNXR61958_i, EC 2.3.2.2
   5-L-glutamyl amino acid + a peptide <-> a (5-L-glutamyl)-L-peptide + an L-amino acid  (intracellular)
   Genes: MetaCyc_GH9O_4401_MONOMER

376. MNXR61741_i, EC 3.4.11.-, 3.4.11.13, 3.4.11.22, 3.4.11.23
   H2O + protein polypeptide chain <-> an L-amino acid + a peptide  (intracellular)
   Genes: MetaCyc_GH9O_396_MONOMER

377. MNXR61806_i, EC 3.4.24.32, 3.5.1.28
   H2O + peptidoglycan <-> N-acetylmuramate + a peptide  (intracellular)
   Genes: MetaCyc_GH9O_502_MONOMER or MetaCyc_GH9O_3511_MONOMER or MetaCyc_GH9O_3713_MONOMER or MetaCyc_GH9O_5480_MONOMER

378. MNXR61783_i, EC 3.4.21.83, 3.4.24.16, 3.4.24.70
   oligopeptide <-> a peptide  (intracellular)
   Genes: MetaCyc_GH9O_4451_MONOMER or MetaCyc_GH9O_568_MONOMER or MetaCyc_GH9O_887_MONOMER or MetaCyc_GH9O_1288_MONOMER or MetaCyc_GH9O_1526_MONOMER or MetaCyc_GH9O_2045_MONOMER or MetaCyc_GH9O_4075_MONOMER or MetaCyc_GH9O_4186_MONOMER

379. MNXR61786_i, EC 3.4.21.89
   H2O + a peptide with a leader sequence <-> a leader sequence + a peptide  (intracellular)
   Genes: MetaCyc_GH9O_343_MONOMER

380. MNXR61744_i, EC 3.4.11.18
   H2O + a protein with N-terminal methionine <-> L-methionine zwitterion + a peptide  (intracellular)
   Genes: MetaCyc_GH9O_274_MONOMER

381. MNXR57577_i, EC 4.1.99.17
   3 H(+) + 5'-deoxyadenosine + formate + L-methionine zwitterion + 4-amino-2-methyl-5-phosphonatomethylpyrimidine(2-) + carbon monoxide <-> S-adenosyl-L-methionine + 5-amino-1-(5-phosphonato-D-ribosyl)imidazol-3-ium  (intracellular)
   Genes: MetaCyc_GH9O_5143_MONOMER

382. MNXR57392_i, EC 2.1.1.178
   H(+) + 5-methylcytosine1407 in 16S rRNA + S-adenosyl-L-homocysteine <-> cytosine1407 in 16S rRNA + S-adenosyl-L-methionine  (intracellular)
   Genes: MetaCyc_GH9O_1357_MONOMER

383. MNXR1632_i, EC 2.1.1.64
   H(+) + S-adenosyl-L-homocysteine + ubiquinol-8 <-> S-adenosyl-L-methionine + 3-demethylubiquinol-8  (intracellular)
   Genes: MetaCyc_GH9O_708_MONOMER

384. MNXR61903_i, EC 2.1.1.80
   S-adenosyl-L-methionine + peptidyl-glutamate <-> a protein-L-glutamate--O5-methyl-ester + S-adenosyl-L-homocysteine  (intracellular)
   Genes: MetaCyc_GH9O_1240_MONOMER

385. MNXR62022_i, EC 3.1.1.61
   methanol + peptidyl-glutamate <-> a protein-L-glutamate--O5-methyl-ester + H2O  (intracellular)
   Genes: MetaCyc_GH9O_1241_MONOMER

386. RXN-13826
   precorrin-7: C44H52N4O14 + S-adenosyl-L-methionine <-> precorrin-8X(7-) + S-adenosyl-L-homocysteine + 2 H(+)  (intracellular)

387. RXN-13824
   precorrin-6B + S-adenosyl-L-methionine <-> precorrin-7: C44H52N4O14 + S-adenosyl-L-homocysteine + CO(2) + 3 H(+)  (intracellular)

388. MNXR4115_i, EC 2.1.1.130
   H(+) + precorrin-3A(7-) + S-adenosyl-L-homocysteine <-> S-adenosyl-L-methionine + precorrin-2(7-)  (intracellular)

389. MNXR63613_i, EC 4.99.1.3
   4 H(+) + cobalt-precorrin-2 <-> precorrin-2(7-) + Co(2+)  (intracellular)
   Genes: MetaCyc_GH9O_1078_MONOMER

390. MNXR61936_i, EC 1.3.1.76
   2 H(+) + NADH(2-) + sirohydrochlorin <-> H(+) + precorrin-2(7-) + NAD(+)  (intracellular)
   Genes: MetaCyc_GH9O_4317_MONOMER

391. MNXR61443_i, EC 1.1.1.178
   H(+) + NADH(2-) + 2-methylacetoacetyl-CoA(4-) <-> 2-methyl-3-hydroxybutyryl-CoA + NAD(+)  (intracellular)

392. MNXR64201_i, EC 4.2.1.17
   H2O + 2-methylbut-2-enoyl-CoA <-> 2-methyl-3-hydroxybutyryl-CoA  (intracellular)

393. MNXR22890_i, EC 1.1.1.1
   H(+) + NADH(2-) + isobutyraldehyde <-> isobutanol + NAD(+)  (intracellular)
   Genes: MetaCyc_GH9O_1491_MONOMER or MetaCyc_GH9O_1728_MONOMER or MetaCyc_GH9O_2684_MONOMER

394. RXN0-7024
   (-)-ureidoglycolate + NAD(+) <-> oxalurate + NADH(2-) + H(+)  (intracellular)
   Genes: MetaCyc_GH9O_3029_MONOMER

395. MNXR22908_i, EC 1.1.1.1
   H(+) + NADH(2-) + 2-methylbutanal <-> 2-methylbutan-1-ol + NAD(+)  (intracellular)
   Genes: MetaCyc_GH9O_1491_MONOMER or MetaCyc_GH9O_1728_MONOMER or MetaCyc_GH9O_2684_MONOMER

396. MNXR64215_i, EC 1.1.1.-
   H2O + 2 NAD(+) + UDP-N-acetyl-alpha-D-mannosamine <-> 3 H(+) + 2 NADH(2-) + UDP-N-acetyl-beta-D-mannosaminouronate  (intracellular)
   Genes: MetaCyc_GH9O_4856_MONOMER

397. MNXR56888_i, EC 2.4.1.180
   H(+) + UDP + beta-D-ManNAcA-(1->4)-alpha-D-GlcNAc-1-diphospho-ditrans,octacis-undecaprenol <-> N-acetyl-D-glucosaminyldiphospho-ditrans,octacis-undecaprenol + UDP-N-acetyl-beta-D-mannosaminouronate  (intracellular)
   Genes: MetaCyc_GH9O_4864_MONOMER

398. UDP-N-acetyl-D-glucosamine:undecaprenyl-phosphate N-acetyl-D-glucosamine phosphotransferase, EC 2.7.8.33
   UDP-N-acetyl-alpha-D-glucosamine(2-) + ditrans,octacis-undecaprenyl phosphate <-> N-acetyl-D-glucosaminyldiphospho-ditrans,octacis-undecaprenol + UMP(2-)  (intracellular)
   Genes: MetaCyc_GH9O_4853_MONOMER
   KEGG R08856

399. MNXR37391_i, EC 2.7.8.13
   ditrans,octacis-undecaprenyl phosphate + UDP-N-acetylmuramoyl-L-alanyl-γ-D-glutamyl-L-lysyl-D-alanine <-> N-acetylmuramoyl-L-alanyl-γ-D-glutamyl-L-lysyl- D-alanyl-diphosphoundecaprenol + UMP(2-)  (intracellular)
   Genes: MetaCyc_GH9O_158_MONOMER

400. MNXR62354_i, EC 2.4.1.227
   H(+) + N-acetylmuramoyl-L-alanyl-D-glutamyl-L-lysyl-D-alanine-diphosphoundecaprenyl-N-acetylglucosamine + UDP <-> N-acetylmuramoyl-L-alanyl-γ-D-glutamyl-L-lysyl- D-alanyl-diphosphoundecaprenol + UDP-N-acetyl-alpha-D-glucosamine(2-)  (intracellular)
   Genes: MetaCyc_GH9O_161_MONOMER

401. MNXR62270_i, EC 2.4.1.227
   H(+) + N-acetylglucosamine--N-acetylmuramyl-(pentapeptide) pyrophosphoryl-decaprenol + UDP <-> N-acetylmuramoyl-pentapeptide-diphospho-decaprenol + UDP-N-acetyl-alpha-D-glucosamine(2-)  (intracellular)
   Genes: MetaCyc_GH9O_161_MONOMER

402. MNXR62269_i, EC 2.7.8.-
   UDP-N-acetylmuramoyl-L-alanyl-D-glutamyl-6-carboxy-L-lysyl-D-alanyl-D-alanine + trans,octacis-decaprenyl phosphate <-> N-acetylmuramoyl-pentapeptide-diphospho-decaprenol + UMP(2-)  (intracellular)
   Genes: MetaCyc_GH9O_158_MONOMER

403. MNXR36198_i, EC 2.7.8.13
   UDP-N-acetylmuramoyl-L-alanyl-gamma-D-glutamyl-L-lysyl-D-alanyl-D-alanine(3-) + ditrans,octacis-undecaprenyl phosphate <-> undecaprenyldiphosphonato-N-acetylmuramoyl-L-alanyl-D-gamma-glutamyl-L-lysyl-D-alanyl-D-alanine + UMP(2-)  (intracellular)
   Genes: MetaCyc_GH9O_158_MONOMER

404. RXN-14025
   UMP(2-) + H2O <-> uridine + phosphate  (intracellular)
   Genes: MetaCyc_GH9O_3066_MONOMER

405. MNXR64216_i, EC 3.6.1.45
   H2O + UDP-sugar <-> 2 H(+) + alpha-D-hexose 1-phosphate(2-) + UMP(2-)  (intracellular)
   Genes: MetaCyc_GH9O_3066_MONOMER

406. MNXR38095_i, EC 2.3.1.129
   UDP-N-acetyl-alpha-D-glucosamine(2-) + an (3R)-3-hydroxymyristoyl-[acp] <-> UDP-3-O-[(3R)-3-hydroxytetradecanoyl]-N-acetyl-alpha-D-glucosamine + holo-[acyl-carrier protein]  (intracellular)
   Genes: MetaCyc_GH9O_291_MONOMER

407. MNXR37479_i
   intracellular S0 + holo-[acyl-carrier protein] <-> a perthiol + intracellular S0  (intracellular)

408. MNXR37480_i
   a DsrEFH complex + a perthiol <-> [DsrEFH complex] persulfide + holo-[acyl-carrier protein]  (intracellular)

409. MNXR21810_i
   a DsrEFH complex + [DsrC] persulfide <-> [DsrEFH complex] persulfide + a DsrC sulfur carrier protein  (intracellular)

410. MNXR21792_i
   a DsrC protein with an intramolecular disulfide bond <-> a DsrC sulfur carrier protein  (intracellular)

411. MNXR21790_i, EC 1.8.99.1
   3 H2O + [DsrC] persulfide <-> HSO(3)(-) + a DsrC sulfur carrier protein  (intracellular)
   Genes: MetaCyc_GH9O_3647_MONOMER or MetaCyc_GH9O_3648_MONOMER

412. MNXR23192_i
   H(+) + HSO(3)(-) <-> HSO(3)(-)  (intracellular)

413. MNXR21811_i, EC 1.8.99.1
   3 H2O + [DsrC] persulfide <-> HSO(3)(-) + a DsrC protein with an intramolecular disulfide bond  (intracellular)
   Genes: MetaCyc_GH9O_3647_MONOMER or MetaCyc_GH9O_3648_MONOMER

414. MNXR37478_i
   a DsrC protein with an intramolecular disulfide bond + hydrogen sulfide <-> [DsrC] persulfide  (intracellular)

415. MNXR37931_i
   a cis-Δ3-decenoyl-[acp] + a malonyl-[acp] <-> a 3-oxo-cis-Δ5-dodecenoyl-[acp] + CO(2) + holo-[acyl-carrier protein]  (intracellular)
   Genes: MetaCyc_GH9O_590_MONOMER

416. MNXR24130_i, EC 1.1.1.100
   H(+) + a 3-oxo-cis-Δ5-dodecenoyl-[acp] + NADPH <-> a 3R-hydroxy cis Δ5-dodecenoyl-[acp] + NADP(+)  (intracellular)
   Genes: MetaCyc_GH9O_2325_MONOMER

417. MNXR24131_i, EC 4.2.1.59
   a trans-Δ3-cis-Δ5-dodecenoyl-[acp] + H2O <-> a 3R-hydroxy cis Δ5-dodecenoyl-[acp]  (intracellular)

418. MNXR64024_i, EC 1.1.1.100
   H(+) + a cis,cis-delta5,23-3-oxo-C42:2-[acp] + NADPH <-> a cis,cis-delta5,23-3-hydroxyC42:2-[acp] + NADP(+)  (intracellular)
   Genes: MetaCyc_GH9O_2325_MONOMER

419. MNXR64017_i, EC 1.1.1.100
   H(+) + a cis,cis-delta15,33-3-oxo-C52:2-[acp] + NADPH <-> a cis,cis-delta15,33-3-hydroxy C52:2-[acp] + NADP(+)  (intracellular)
   Genes: MetaCyc_GH9O_2325_MONOMER

420. MNXR23932_i, EC 1.1.1.100
   H(+) + a 3-oxo-stearoyl-[acp] + NADPH <-> a (R)-3-hydroxystearoyl-[acp] + NADP(+)  (intracellular)
   Genes: MetaCyc_GH9O_2325_MONOMER